Genome-scale model of Yarrowia lipolytica W29 (yhong075-sketch/iyali26_gem): Pentose and glucuronate interconversions
Organism: Yarrowia lipolytica
14 reactions and 17 genes.

reaction | equation | compartment | EC | gene rule | PMID
D-arabinose 1-dehydrogenase (NAD) | NAD + D-arabinose → NADH + D-arabinono-1,4-lactone | cytoplasm | 1.1.1.116 | YALI1_F38466g | -
D-arabinono-1,4-lactone oxidase | oxygen + D-arabinono-1,4-lactone ⇌ hydrogen peroxide + dehydro-D-arabinono-1,4-lactone + H+_p+1 | cytoplasm | 1.1.3.37 | COBRAProtein265 | -
arabinose reductase | H+_p+1 + NADPH + L-arabinose → NADP(+)_C21H28N7O17P3 + L-arabinitol | cytoplasm | 1.1.1.21, 1.1.1.- | YALI1_D09870g | -
D-arabinose 1-dehydrogenase (NADP) | NADP(+)_C21H28N7O17P3 + D-arabinose → H+_p+1 + NADPH + D-arabinono-1,4-lactone | cytoplasm | 1.1.1.117 | YALI1_A21000g or COBRAProtein124 or YALI1_B09211g or YALI1_B28394g or YALI1_C12619g or YALI1_C18771g or YALI1_D05111g or YALI1_E22041g or YALI1_F10224g | -
xylose reductase | H+_p+1 + NADPH + D-xylose → NADP(+)_C21H28N7O17P3 + xylitol | cytoplasm | 1.1.1.21, 1.1.1.307, 1.1.1.431 | YALI1_D09870g | -
xylitol dehydrogenase (D-xyulose-forming) | NAD + xylitol → NADH + D-xylulose | cytoplasm | 1.1.1.9, 1.1.1.14 | COBRAProtein140 | -
xylulokinase | ATP + D-xylulose → ADP + D-xylulose 5-phosphate | cytoplasm | 2.7.1.17 | YALI1_F14583g | -
arabinitol dehydrogenase | NADH + D-xylulose ⇌ NAD + D-arabinitol | cytoplasm | 1.1.1.11 | YALI1_F03452g or YALI1_E06616g | -
D-arabinitol:NAD+ 2-oxidoreductase | NAD + D-arabinitol ⇌ NADH + D-ribulose | cytoplasm | 1.1.1.250 | YALI1_F03452g | -
UDP-glucose:NAD+ 6-oxidoreductase | UDP-D-glucose + H2O + 2 NAD ⇌ 3 H+_p+1 + 2 NADH + UDP-D-glucuronate | cytoplasm | 1.1.1.22 | YALI1_D02781g | -
erythrose reductase | H+_p+1 + NADH + erythrose ⇌ NAD + erythritol | cytoplasm | 1.1.1.21 | - | -
D-arabinose-5-phosphate aldose-ketose-isomerase | D-ribulose 5-phosphate ⇌ D-Arabinose 5-phosphate + 2 H+_p+1 | cytoplasm | 5.3.1.13 | - | -
erythrose kinase | D-erythrose 4-phosphate + ADP ⇌ ATP + erythrose | cytoplasm | - | - | -
ATP:D-arabinose 5-phosphotransferase | ATP + D-arabinose → ADP + D-Arabinose 5-phosphate + 2 H+_p+1 | cytoplasm | 2.7.1.54 | - | -

Genes: YALI1_D09870g, COBRAProtein265, YALI1_F38466g, YALI1_A21000g, COBRAProtein124, YALI1_B09211g, YALI1_B28394g, YALI1_C12619g, YALI1_C18771g, YALI1_D05111g, YALI1_E22041g, YALI1_F10224g, COBRAProtein140, YALI1_F14583g, YALI1_D02781g, YALI1_F03452g, YALI1_E06616g